One subsystem of Lactobacillus paracasei strain DPC2071 (Tjmoutinho/Lactobacillus), a genome-scale metabolic model of Lacticaseibacillus paracasei: 52 reactions and 39 genes.
The model file names no subsystems; reactions are grouped by the subsystem or pathway that their identifiers have in BiGG, VMH, KEGG or MetaCyc, so a group may be only a fragment of its pathway.

- H2O + ATP => ADP + Phosphate + H+ in the cytosol. ATP phosphohydrolase (protein-secreting) (EC 3.6.1.15, 3.6.1.3, 3.6.1.5), encoded by 1597__SBML_DOTrSBML_DOT__peg_._2051 or 1597__SBML_DOTrSBML_DOT__peg_._2628.
- H2O + Guanosine 3',5'-bis(diphosphate) => PPi + GDP in the cytosol. guanosine-3',5'-bis(diphosphate) 3'-diphosphohydrolase (EC 3.1.7.2), encoded by 1597__SBML_DOTrSBML_DOT__peg_._1593.
- ATP + AMP + H+ <=> 2 ADP in the cytosol. ATP:AMP phosphotransferase (EC 2.7.4.3), encoded by 1597__SBML_DOTrSBML_DOT__peg_._2571.
- GTP + trdrd => H2O + dGTP + trdox in the cytosol. 2'-Deoxyguanosine 5'-triphosphate:oxydized-thioredoxin 2'-oxidoreductase (EC 1.17.4.2), encoded by 1597__SBML_DOTrSBML_DOT__peg_._105.
- ATP + dGDP <=> ADP + dGTP in the cytosol. ATP:dGDP phosphotransferase (EC 2.7.4.6), encoded by 1597__SBML_DOTrSBML_DOT__peg_._1053.
- ATP + Deoxyguanosine <=> ADP + H+ + dGMP in the cytosol. ATP:deoxyguanosine 5'-phosphotransferase (EC 2.7.1.113), encoded by (1597__SBML_DOTrSBML_DOT__peg_._1247 and 1597__SBML_DOTrSBML_DOT__peg_._1247) or 1597__SBML_DOTrSBML_DOT__peg_._1247.
- ATP + H+ + dGMP <=> ADP + dGDP in the cytosol. ATP:(d)GMP phosphotransferase (EC 2.7.4.12, 2.7.4.8), encoded by 1597__SBML_DOTrSBML_DOT__peg_._1689 or 1597__SBML_DOTrSBML_DOT__peg_._1689.
- H2O + L-Glutamine + PRPP => PPi + L-Glutamate + H+ + 5-Phosphoribosylamine in the cytosol. 5-phosphoribosylamine:diphosphate phospho-alpha-D-ribosyltransferase (glutamate-amidating) (EC 2.4.2.14), encoded by 1597__SBML_DOTrSBML_DOT__peg_._1812 or 1597__SBML_DOTrSBML_DOT__peg_._62.
- ATP + Glycine + 5-Phosphoribosylamine => ADP + Phosphate + H+ + GAR in the cytosol. 5-Phospho-D-ribosylamine:glycine ligase (ADP-forming) (EC 6.3.4.13), encoded by 1597__SBML_DOTrSBML_DOT__peg_._1808.
- 10-Formyltetrahydrofolate + GAR <=> H+ + Tetrahydrofolate + N-Formyl-GAR in the cytosol. 10-Formyltetrahydrofolate:5'-phosphoribosylglycinamide formyltransferase (EC 2.1.2.2), encoded by 1597__SBML_DOTrSBML_DOT__peg_._1810 or 1597__SBML_DOTrSBML_DOT__peg_._1810.
- 10-Formyltetrahydrofolate + AICAR <=> Tetrahydrofolate + FAICAR in the cytosol. 10-Formyltetrahydrofolate:5'-phosphoribosyl-5-amino-4-imidazolecarboxamide formyltransferase (EC 2.1.2.3), encoded by 1597__SBML_DOTrSBML_DOT__peg_._1809 and 1597__SBML_DOTrSBML_DOT__peg_._1809.
- H2O + IMP <=> FAICAR in the cytosol. IMP 1,2-hydrolase (decyclizing) (EC 2.1.2.3, 3.5.4.10), encoded by 1597__SBML_DOTrSBML_DOT__peg_._1809 and 1597__SBML_DOTrSBML_DOT__peg_._1809.
- H2O + ATP + L-Glutamine + N-Formyl-GAR => ADP + Phosphate + L-Glutamate + H+ + 5'-Phosphoribosylformylglycinamidine in the cytosol. 5'-Phosphoribosylformylglycinamide:L-glutamine amido-ligase (ADP-forming) (EC 6.3.5.3), encoded by 1597__SBML_DOTrSBML_DOT__peg_._1813 and 1597__SBML_DOTrSBML_DOT__peg_._1814 and 1597__SBML_DOTrSBML_DOT__peg_._1815.
- ATP + 5'-Phosphoribosylformylglycinamidine <=> ADP + Phosphate + H+ + AIR in the cytosol. 2-(Formamido)-N1-(5-phosphoribosyl)acetamidine cyclo-ligase (ADP-forming) (EC 6.3.3.1), encoded by 1597__SBML_DOTrSBML_DOT__peg_._1811 or 1597__SBML_DOTrSBML_DOT__peg_._1811.
- ATP + GDP <=> ADP + GTP in the cytosol. ATP:GDP phosphotransferase (EC 2.7.4.6), encoded by 1597__SBML_DOTrSBML_DOT__peg_._1053.
- Phosphate + Guanosine <=> Guanine + Ribose 1-phosphate in the cytosol. guanosine:phosphate alpha-D-ribosyltransferase (EC 2.4.2.1, 2.4.2.15), encoded by 1597__SBML_DOTrSBML_DOT__peg_._192.
- PRPP + Guanine => PPi + H+ + GMP in the cytosol. GMP:diphosphate 5-phospho-alpha-D-ribosyltransferase (EC 2.4.2.22, 2.4.2.7, 2.4.2.8), encoded by 1597__SBML_DOTrSBML_DOT__peg_._673.
- NADPH + 2 H+ + GMP => NADP + NH3 + IMP in the cytosol. inosine-5'-phosphate:NADP+ oxidoreductase (aminating) (EC 1.6.6.8, 1.7.1.7), encoded by 1597__SBML_DOTrSBML_DOT__peg_._719.
- GTP + L-Aspartate + IMP => Phosphate + GDP + 2 H+ + Adenylosuccinate in the cytosol. IMP:L-aspartate ligase (GDP-forming) (EC 6.3.4.4), encoded by 1597__SBML_DOTrSBML_DOT__peg_._93.
- Adenylosuccinate <=> AMP + Fumarate in the cytosol. N6-(1,2-dicarboxyethyl)AMP AMP-lyase (fumarate-forming) (EC 4.3.2.2), encoded by 1597__SBML_DOTrSBML_DOT__peg_._1152 or 1597__SBML_DOTrSBML_DOT__peg_._1152.
- SAICAR <=> H+ + Fumarate + AICAR in the cytosol. 1-(5'-Phosphoribosyl)-5-amino-4-(N-succinocarboxamide)-imidazole AMP-lyase (EC 4.3.2.2), encoded by 1597__SBML_DOTrSBML_DOT__peg_._1152 or 1597__SBML_DOTrSBML_DOT__peg_._1152.
- H2O + NAD + IMP <=> NADH + H+ + XMP in the cytosol. IMP:NAD+ oxidoreductase (EC 1.1.1.205), encoded by 1597__SBML_DOTrSBML_DOT__peg_._2002.
- ATP + H+ + GMP <=> ADP + GDP in the cytosol. ATP:GMP phosphotransferase (EC 2.7.4.8), encoded by 1597__SBML_DOTrSBML_DOT__peg_._1689 or 1597__SBML_DOTrSBML_DOT__peg_._1689.
- Phosphate + Deoxyguanosine <=> Guanine + deoxyribose-1-phosphate in the cytosol. Deoxyguanosine:orthophosphate ribosyltransferase (EC 2.4.2.1, 2.4.2.4), encoded by 1597__SBML_DOTrSBML_DOT__peg_._192.
- H2O + H+ + Guanine => NH3 + XAN in the cytosol. Guanine aminohydrolase (EC 3.5.4.3), encoded by 1597__SBML_DOTrSBML_DOT__peg_._1170 or 1597__SBML_DOTrSBML_DOT__peg_._2294.
- PRPP + XAN => PPi + H+ + XMP in the cytosol. XMP:pyrophosphate phosphoribosyltransferase (EC 2.4.2.22, 2.4.2.8), encoded by 1597__SBML_DOTrSBML_DOT__peg_._673 or 1597__SBML_DOTrSBML_DOT__peg_._1149.
- Phosphate + Xanthosine <=> XAN + Ribose 1-phosphate in the cytosol. Xanthosine:orthophosphate ribosyltransferase (EC 2.4.2.-, 2.4.2.1), encoded by 1597__SBML_DOTrSBML_DOT__peg_._192.
- Phosphate + Inosine <=> HYXN + Ribose 1-phosphate in the cytosol. inosine:phosphate alpha-D-ribosyltransferase (EC 2.4.2.1, 2.4.2.15), encoded by 1597__SBML_DOTrSBML_DOT__peg_._192.
- PRPP + HYXN => PPi + H+ + IMP in the cytosol. IMP:diphosphate phospho-D-ribosyltransferase (EC 2.4.2.8), encoded by 1597__SBML_DOTrSBML_DOT__peg_._673.
- Phosphate + Deoxyinosine <=> HYXN + deoxyribose-1-phosphate in the cytosol. Deoxyinosine:orthophosphate ribosyltransferase (EC 2.4.2.1, 2.4.2.4), encoded by 1597__SBML_DOTrSBML_DOT__peg_._192.
- Phosphate + Deoxyadenosine <=> Adenine + deoxyribose-1-phosphate in the cytosol. Deoxyadenosine:orthophosphate ribosyltransferase (EC 2.4.2.1), encoded by 1597__SBML_DOTrSBML_DOT__peg_._192.
- PRPP + Adenine => PPi + AMP + H+ in the cytosol. AMP:diphosphate phospho-D-ribosyltransferase (EC 2.4.2.7, 2.4.2.8), encoded by 1597__SBML_DOTrSBML_DOT__peg_._1611.
- Phosphate + Adenosine <=> Adenine + Ribose 1-phosphate in the cytosol. Adenosine:phosphate alpha-D-ribosyltransferase (EC 2.4.2.1), encoded by 1597__SBML_DOTrSBML_DOT__peg_._192.
- Phosphate + Urate-3-ribonucleoside <=> Urate + Ribose 1-phosphate in the cytosol. urate-3-ribonucleoside:phosphate D-ribosyltransferase (EC 2.4.2.16), encoded by 1597__SBML_DOTrSBML_DOT__peg_._2293.
- ATP + L-Aspartate + 5'-Phosphoribosyl-4-carboxy-5-aminoimidazole => ADP + Phosphate + H+ + SAICAR in the cytosol. 1-(5-Phosphoribosyl)-5-amino-4-carboxyimidazole:L-aspartate ligase (ADP-forming) (EC 6.3.2.6), encoded by 1597__SBML_DOTrSBML_DOT__peg_._1816 or 1597__SBML_DOTrSBML_DOT__peg_._1811.
- ATP + IDP <=> ADP + ITP in the cytosol. ATP:IDP phosphotransferase (EC 2.7.4.6), encoded by 1597__SBML_DOTrSBML_DOT__peg_._1053.
- H2O + ADPribose => AMP + 2 H+ + ribose-5-phosphate in the cytosol. ADPribose ribophosphohydrolase (EC 3.6.1.-, 3.6.1.13, 3.6.1.21), encoded by 1597__SBML_DOTrSBML_DOT__peg_._1339 or 1597__SBML_DOTrSBML_DOT__peg_._1498.
- ATP + Deoxyadenosine <=> ADP + H+ + dAMP in the cytosol. ATP:deoxyadenosine 5'-phosphotransferase (EC 2.7.1.76), encoded by 1597__SBML_DOTrSBML_DOT__peg_._1247 and 1597__SBML_DOTrSBML_DOT__peg_._1247.
- ATP + H+ + dAMP <=> ADP + dADP in the cytosol. ATP:dAMP phosphotransferase (EC 2.7.4.11, 2.7.4.3), encoded by 1597__SBML_DOTrSBML_DOT__peg_._2571.
- ATP + dADP <=> ADP + dATP in the cytosol. ATP:dADP phosphotransferase (EC 2.7.4.6), encoded by 1597__SBML_DOTrSBML_DOT__peg_._1053.
- ADP + trdrd => H2O + dADP + trdox in the cytosol. 2'-Deoxyadenosine 5'-diphosphate:oxidized-thioredoxin 2'-oxidoreductase (EC 1.17.4.1), encoded by 1597__SBML_DOTrSBML_DOT__peg_._1062 and 1597__SBML_DOTrSBML_DOT__peg_._1531 and 1597__SBML_DOTrSBML_DOT__peg_._1532.
- ATP + GTP <=> AMP + 2 H+ + Guanosine 5'-triphosphate,3'-diphosphate in the cytosol. ATP:GTP 3'-diphosphotransferase (EC 2.7.6.5), encoded by 1597__SBML_DOTrSBML_DOT__peg_._1593 or 1597__SBML_DOTrSBML_DOT__peg_._710.
- ATP => PPi + H+ + cAMP in the cytosol. ATP diphosphate-lyase (cyclizing; 3',5'-cyclic-AMP-forming) (EC 4.6.1.1), encoded by 1597__SBML_DOTrSBML_DOT__peg_._709 or 1597__SBML_DOTrSBML_DOT__peg_._709.
- H2O + 2',3'-Cyclic AMP => H+ + 3'-AMP in the cytosol. 2',3'-Cyclic AMP 3'-nucleotidohydrolase (EC 3.1.4.16), encoded by 1597__SBML_DOTrSBML_DOT__peg_._1411.
- H2O + 2',3'-Cyclic GMP => H+ + Gp in the cytosol. 2',3'-Cyclic GMP 3'-nucleotidohydrolase (EC 3.1.4.16), encoded by 1597__SBML_DOTrSBML_DOT__peg_._1411.
- ATP + Adenosine <=> ADP + AMP + H+ in the cytosol. ATP:adenosine 5'-phosphotransferase (EC 2.7.1.20, 2.7.1.74), encoded by 1597__SBML_DOTrSBML_DOT__peg_._1769.
- GDP + trdrd => H2O + dGDP + trdox in the cytosol. 2'-Deoxyguanosine 5'-diphosphate:oxidized-thioredoxin 2'-oxidoreductase (EC 1.17.4.1), encoded by 1597__SBML_DOTrSBML_DOT__peg_._1062 and 1597__SBML_DOTrSBML_DOT__peg_._1531 and 1597__SBML_DOTrSBML_DOT__peg_._1532.
- H2O + 5-Hydroxyisourate => H+ + 5-Hydroxy-2-oxo-4-ureido-2,5-dihydro-1H-imidazole-5-carboxylate in the cytosol. 5-Hydroxyisourate amidohydrolase (EC 3.5.2.17), encoded by 1597__SBML_DOTrSBML_DOT__peg_._1516.
- 5-Hydroxy-2-oxo-4-ureido-2,5-dihydro-1H-imidazole-5-carboxylate => CO2 + (R)-Allantoin in the cytosol. rxn04457, no gene assigned.
- H2O + H+ + Deoxyadenosine => NH3 + Deoxyinosine in the cytosol. Deoxyadenosine aminohydrolase (EC 3.5.4.4), encoded by 1597__SBML_DOTrSBML_DOT__peg_._2294.
- H2O + H+ + Adenosine => NH3 + Inosine in the cytosol. Adenosine aminohydrolase (EC 3.5.4.4), encoded by 1597__SBML_DOTrSBML_DOT__peg_._2294.
- ATP + trdrd => H2O + dATP + trdox in the cytosol. 2'-Deoxyadenosine 5'-triphosphate:oxydized-thioredoxin 2'-oxidoreductase (EC 1.17.4.2), encoded by 1597__SBML_DOTrSBML_DOT__peg_._105.

Subsystem: Purine metabolism